Sphingolipid metabolism - Citrobacter freundii complex sp. CFNIH3
KEGG pathway cfq00600
Organism: Citrobacter freundii complex sp. CFNIH3 (Prokaryotes > Bacteria > Enterobacteria > Citrobacter)
The steps and any description are KEGG's general ones. This genome's genes are matched to them by orthology.
Class: Metabolism > Lipid metabolism

Reactions:
Digalactosylceramide => Galactosylceramide. Digalactosylceramide + H2O <=> Galactosylceramide + D-Galactose (R04019, EC 3.2.1.22). Catalysed by alpha-galactosidase: C2U38_23485.
Lactosylceramide => Glucosylceramide. Lactosylceramide + H2O <=> Glucosylceramide + D-Galactose (R03355, EC 3.2.1.23). Catalysed by beta-galactosidase: lacZ (C2U38_28390).
alpha-D-Galactosyl-(1->4)-beta-D-galactosyl-(1->4)-beta-D-glucosyl-(1<->1)-ceramide => Lactosylceramide. alpha-D-Galactosyl-(1->4)-beta-D-galactosyl-(1->4)-beta-D-glucosyl-(1<->1)-ceramide + H2O <=> D-Galactose + Lactosylceramide (R03618, EC 3.2.1.22). Catalysed by alpha-galactosidase: C2U38_23485.
